AGORA2 Streptococcus mutans DSM 20523: CoA synthesis
Organism: Streptococcus mutans DSM 20523
10 reactions and 10 genes.

reaction | equation | compartment | EC | gene rule | PMID
2 dehydropantoate formaldehyde lyase 3 methyl 2 oxobutanoate forming | 2-Dehydropantoate <=> 3-methyl-2-oxobutanoate + formaldehyde | cytosol | - | B093_RS0108780 | -
acyl-carrier protein synthase | apoprotein + CoA => acyl carrier protein + H+ + adenosine 3,5-bismonophosphate(4-) | cytosol | 2.7.8.7 | B093_RS0109580 | -
2 dehydropantoate 2 reductase | 2-Dehydropantoate + H+ + NADPH <=> NADP+ + (R)-Pantoate | cytosol | 1.1.1.169 | B093_RS0102970 or ilvC [WP_002262760.1] | -
Pantothenate Kinase | ATP + (R)-Pantothenate => D-4-Phosphopantothenate + ADP + H+ | cytosol | 2.7.1.33 | 1123310.3.1046_7.peg | -
Phosphopantothenate-Cysteine Ligase | D-4-Phosphopantothenate + ATP + L-cysteine => N-((R)-4-Phosphopantothenoyl)-L-cysteine + AMP + H+ + Diphosphate | cytosol | 6.3.2.-, 6.3.2.5 | B093_RS0105090 | -
Phosphopantothenoylcysteine Decarboxylase | N-((R)-4-Phosphopantothenoyl)-L-cysteine + H+ => CO2 + Pantetheine 4-phosphate | cytosol | 4.1.1.36 | 1123310.3.999.peg | -
Phosphopantetheine Adenylyltransferase (Ec 2.7.7.3) | ATP + H+ + Pantetheine 4-phosphate => Dephospho-CoA + Diphosphate | cytosol | - | 1123310.3.328_15.peg | -
Dephospho Coenzyme A Kinase | ATP + Dephospho-CoA => ADP + CoA + H+ | cytosol | 2.7.1.24 | 1123310.3.813_12.peg | -
ATP:Pantothenate 4-Phosphotransferase | ATP + pantetheine <=> ADP + H+ + Pantetheine 4-phosphate | cytosol | 2.7.1.33 | 1123310.3.1046_7.peg | -
(R)-4-Phosphopantothenate:L-Cysteine Ligase Ec:6.3.2.5 | D-4-Phosphopantothenate + CTP + L-cysteine => N-((R)-4-Phosphopantothenoyl)-L-cysteine + CMP + H+ + Diphosphate | cytosol | 6.3.2.5 | 1123310.3.998.peg | -

Genes: B093_RS0108780, B093_RS0109580, 1123310.3.813_12.peg, B093_RS0102970, ilvC, 1123310.3.1046_7.peg, 1123310.3.999.peg, B093_RS0105090, 1123310.3.328_15.peg, 1123310.3.998.peg